data_sd07 (SysBioInra/RBApy): Exchange reactions
Organism: Synechocystis sp. PCC 6803
49 reactions.

Boundary reactions, extracellular, both ways: H2O; O2; D-Glucose; Nitrate; potassium; Sulfate; Phosphate; Molybdate; Fe3+; Fe2+; Sodium; Mn2+; magnesium; Cu2+; Zinc; Co2+; nickel; Calcium; H+.
Boundary reactions, extracellular, leaves the system: D-Fructose; L-Glutamate; Bicarbonate; CO2; L-Alanine; L-Arginine; Glycine; L-Glutamine; L-Histidine; L-Leucine; L-Lysine; L-Proline; L-Serine; Urea; Ammonium; Putrescine; Spermidine; Acetate; Cyanate; Pyruvate; Fumarate; Succinate; Citrate; H2; Carbon monoxide; 2-Oxoglutarate; L-Malate; 2-(beta-D-Glucosyl)-sn-glycerol; Sucrose.
Boundary reactions, extracellular, closed by default: Photon.